# Nucleotide metabolism - Aureococcus anophagefferens
KEGG pathway aaf01232
Organism: Aureococcus anophagefferens (Eukaryotes > Protists > Stramenopiles > Pelagophytes)
Genes are placed on KEGG's reference pathway by orthology. The organism may not use every step.
Class: Pathway map

## Deoxyribonucleotide biosynthesis, ADP/GDP/CDP/UDP => dATP/dGTP/dCTP/dUTP (module M00053, complete in this genome)
Step 1: ADP => dADP. dADP + Thioredoxin disulfide + H2O <=> Thioredoxin + ADP (R02017, EC 1.17.4.1). Catalysed by ribonucleoside-diphosphate reductase subunit M1: RRL2 (AURANDRAFT_30730), RRL1 (AURANDRAFT_37557), RRL5 (AURANDRAFT_54285); ribonucleoside-diphosphate reductase subunit M2: RRS2 (AURANDRAFT_60022).
Step 2: dADP <=> dATP. ATP + dADP <=> ADP + dATP (R01137, EC 2.7.4.6). Catalysed by nucleoside-diphosphate kinase: AURANDRAFT_19873, AURANDRAFT_22626, AURANDRAFT_59582, AURANDRAFT_70441.
Step 3: New starting compound: GDP => dGDP. dGDP + Thioredoxin disulfide + H2O <=> GDP + Thioredoxin (R02019, EC 1.17.4.1). Catalysed by ribonucleoside-diphosphate reductase subunit M1: RRL2, RRL1, RRL5; ribonucleoside-diphosphate reductase subunit M2: RRS2.
Step 4: dGDP <=> dGTP. ATP + dGDP <=> ADP + dGTP (R01857, EC 2.7.4.6). Catalysed by nucleoside-diphosphate kinase: AURANDRAFT_19873, AURANDRAFT_22626, AURANDRAFT_59582, AURANDRAFT_70441.
Step 5: New starting compound: CDP => dCDP. dCDP + Thioredoxin disulfide + H2O <=> Thioredoxin + CDP (R02024, EC 1.17.4.1). Catalysed by ribonucleoside-diphosphate reductase subunit M1: RRL2, RRL1, RRL5; ribonucleoside-diphosphate reductase subunit M2: RRS2.
Step 6: dCDP <=> dCTP. ATP + dCDP <=> ADP + dCTP (R02326, EC 2.7.4.6). Catalysed by nucleoside-diphosphate kinase: AURANDRAFT_19873, AURANDRAFT_22626, AURANDRAFT_59582, AURANDRAFT_70441.
Step 7: New starting compound: UDP <=> dUDP. dUDP + Thioredoxin disulfide + H2O <=> Thioredoxin + UDP (R02018, EC 1.17.4.1). Catalysed by ribonucleoside-diphosphate reductase subunit M1: RRL2, RRL1, RRL5; ribonucleoside-diphosphate reductase subunit M2: RRS2.
Step 8: dUDP <=> dUTP. ATP + dUDP <=> ADP + dUTP (R02331, EC 2.7.4.6). Catalysed by nucleoside-diphosphate kinase: AURANDRAFT_19873, AURANDRAFT_22626, AURANDRAFT_59582, AURANDRAFT_70441.

## Pyrimidine deoxyribonucleotide biosynthesis, UDP => dTTP (module M00938, complete in this genome)
Step 1: UDP <=> dUDP. Reaction R02018 (RRL2, RRL1, RRL5, RRS2), as in step 7 of module M00053.
Step 2: dUDP <=> dUTP. Reaction R02331 (AURANDRAFT_19873, AURANDRAFT_22626, AURANDRAFT_59582, AURANDRAFT_70441), as in step 8 of module M00053.
Step 3: dUTP => dUMP. dUTP + H2O <=> dUMP + Diphosphate (R02100, EC 3.6.1.23). Catalysed by dUTP diphosphatase: AURANDRAFT_7563.
Step 4: dUMP => dTMP. dUMP + 5,10-Methylenetetrahydrofolate <=> Dihydrofolate + dTMP (R02101, EC 2.1.1.45). Catalysed by dihydrofolate reductase / thymidylate synthase: AURANDRAFT_38942.
Step 5: dTMP => dTDP. ATP + dTMP <=> ADP + dTDP (R02094, EC 2.7.4.9). Catalysed by dTMP kinase: AURANDRAFT_33306, AURANDRAFT_35261.
Step 6: dTDP <=> dTTP. ATP + dTDP <=> ADP + dTTP (R02093, EC 2.7.4.6). Catalysed by nucleoside-diphosphate kinase: AURANDRAFT_19873, AURANDRAFT_22626, AURANDRAFT_59582, AURANDRAFT_70441.

## Adenine ribonucleotide biosynthesis, IMP => ADP,ATP (module M00049, complete in this genome)
Step 1: IMP => N6-(1,2-Dicarboxyethyl)-AMP. GTP + IMP + L-Aspartate <=> GDP + Orthophosphate + N6-(1,2-Dicarboxyethyl)-AMP (R01135, EC 6.3.4.4). Catalysed by adenylosuccinate synthase: AURANDRAFT_38989.
Step 2: N6-(1,2-Dicarboxyethyl)-AMP => AMP. N6-(1,2-Dicarboxyethyl)-AMP <=> Fumarate + AMP (R01083, EC 4.3.2.2). Catalysed by adenylosuccinate lyase: AURANDRAFT_32664.
Step 3: AMP <=> ADP. ATP + AMP <=> 2 ADP (R00127, EC 2.7.4.3). Catalysed by adenylate kinase: AURANDRAFT_21818, AURANDRAFT_26170, AURANDRAFT_27862, AURANDRAFT_58655; adenylate kinase: AURANDRAFT_58798. Alternatively: Nucleoside triphosphate + AMP <=> NDP + ADP (R00333, EC 2.7.4.10). Catalysed by nucleoside-triphosphate--adenylate kinase: AURANDRAFT_62680.
Step 4: ADP <=> ATP. ATP + NDP <=> ADP + Nucleoside triphosphate (R00331, EC 2.7.4.6). Catalysed by nucleoside-diphosphate kinase: AURANDRAFT_19873, AURANDRAFT_22626, AURANDRAFT_59582, AURANDRAFT_70441.

## Pyrimidine ribonucleotide biosynthesis, UMP => UDP/UTP,CDP/CTP (module M00052, complete in this genome)
Step 1: UMP <=> UDP. ATP + UMP <=> ADP + UDP (R00158, EC 2.7.4.14). Catalysed by UMP-CMP kinase: AURANDRAFT_22358, AURANDRAFT_32129, AURANDRAFT_35017.
Step 2: UDP <=> UTP. ATP + UDP <=> ADP + UTP (R00156, EC 2.7.4.6). Catalysed by nucleoside-diphosphate kinase: AURANDRAFT_19873, AURANDRAFT_22626, AURANDRAFT_59582, AURANDRAFT_70441.
Step 3: UTP => CTP. ATP + UTP + Ammonia <=> ADP + Orthophosphate + CTP (R00571, EC 6.3.4.2). Catalysed by CTP synthase: AURANDRAFT_26767, AURANDRAFT_59818. Alternatively: ATP + UTP + L-Glutamine + H2O <=> ADP + Orthophosphate + CTP + L-Glutamate (R00573, EC 6.3.4.2). Catalysed by CTP synthase: AURANDRAFT_26767, AURANDRAFT_59818.
Step 4: CTP <=> CDP. ATP + CDP <=> ADP + CTP (R00570, EC 2.7.4.6). Catalysed by nucleoside-diphosphate kinase: AURANDRAFT_19873, AURANDRAFT_22626, AURANDRAFT_59582, AURANDRAFT_70441.

## Adenine ribonucleotide degradation, AMP => Urate (module M00958, partly present)
Step 1: AMP => IMP. AMP + H2O <=> IMP + Ammonia (R00181, EC 3.5.4.6). Catalysed by AMP deaminase: AURANDRAFT_26175, AURANDRAFT_61339.
Step 2: IMP => Inosine. IMP + H2O <=> Inosine + Orthophosphate (R01126, EC 3.1.3.5, 3.1.3.99, 3.1.3.-). Catalysed by 5'-nucleotidase: NTD4 (AURANDRAFT_28588); IMP and pyridine-specific 5'-nucleotidase: AURANDRAFT_18663.
Step 3: From the substrate of step 1: AMP => Adenosine. AMP + H2O <=> Adenosine + Orthophosphate (R00183, EC 3.1.3.5). Catalysed by 5'-nucleotidase: NTD4.
Step 4: Adenosine => Inosine. Reaction R01560. No gene is listed for this step.
Step 5: Inosine <=> Hypoxanthine. Reaction R01863. No gene is listed for this step.
Step 6: Hypoxanthine => Xanthine. Hypoxanthine + NAD+ + H2O <=> Xanthine + NADH + H+ (R01768, EC 1.17.1.4). Catalysed by xanthine dehydrogenase/oxidase: AURANDRAFT_36810, AURANDRAFT_71657. Alternatively: Hypoxanthine + Oxygen + H2O <=> Xanthine + Hydrogen peroxide (R01769, EC 1.17.3.2). Catalysed by xanthine dehydrogenase/oxidase: AURANDRAFT_36810, AURANDRAFT_71657.
Step 7: Xanthine => Urate. Xanthine + NAD+ + H2O <=> Urate + NADH + H+ (R02103, EC 1.17.1.4). Catalysed by xanthine dehydrogenase/oxidase: AURANDRAFT_36810, AURANDRAFT_71657. Alternatively: Xanthine + H2O + Oxygen <=> Urate + Hydrogen peroxide (R02107, EC 1.17.3.2). Catalysed by xanthine dehydrogenase/oxidase: AURANDRAFT_36810, AURANDRAFT_71657.

## Guanine ribonucleotide biosynthesis, IMP => GDP,GTP (module M00050, partly present)
Step 1: IMP => Xanthosine 5'-phosphate. IMP + NAD+ + H2O <=> Xanthosine 5'-phosphate + NADH + H+ (R01130, EC 1.1.1.205). Catalysed by IMP dehydrogenase: AURANDRAFT_53803.
Step 2: Xanthosine 5'-phosphate => GMP. Reaction R01230 or R01231. No gene is listed for this step.
Step 3: GMP <=> GDP. ATP + GMP <=> ADP + GDP (R00332, EC 2.7.4.8). Catalysed by guanylate kinase: AURANDRAFT_69957.
Step 4: GDP <=> GTP. ATP + GDP <=> ADP + GTP (R00330, EC 2.7.4.6). Catalysed by nucleoside-diphosphate kinase: AURANDRAFT_19873, AURANDRAFT_22626, AURANDRAFT_59582, AURANDRAFT_70441.

## Guanine ribonucleotide degradation, GMP => Urate (module M00959, partly present)
Step 1: GMP => Guanosine. GMP + H2O <=> Guanosine + Orthophosphate (R01227, EC 3.1.3.5). Catalysed by 5'-nucleotidase: NTD4.
Step 2: Guanosine <=> Guanine. Reaction R02147. No gene is listed for this step.
Step 3: Guanine => Xanthine. Guanine + H2O <=> Xanthine + Ammonia (R01676, EC 3.5.4.3). Catalysed by guanine deaminase: GDA1 (AURANDRAFT_70268).
Step 4: Xanthine => Urate. Reaction R02103 (AURANDRAFT_36810, AURANDRAFT_71657), as in step 7 of module M00958. Alternatively: Reaction R02107 (AURANDRAFT_36810, AURANDRAFT_71657), as in step 7 of module M00958.

## Further reactions
  ADP => AMP. ADP + H2O <=> AMP + Orthophosphate (R00122, EC 3.6.1.5). Catalysed by apyrase: AURANDRAFT_52656.
  Adenine <=> AMP. AMP + Diphosphate <=> Adenine + 5-Phospho-alpha-D-ribose 1-diphosphate (R00190, EC 2.4.2.7). Catalysed by adenine phosphoribosyltransferase: AURANDRAFT_52161.
  GDP => GMP. GDP + H2O <=> GMP + Orthophosphate (R00328, EC 3.6.1.5, 3.6.1.6). Catalysed by apyrase: AURANDRAFT_52656; soluble calcium-activated nucleotidase 1: AURANDRAFT_31875.
  GMP => IMP. IMP + Ammonia + NADP+ <=> GMP + NADPH + H+ (R01134, EC 1.7.1.7). Catalysed by GMP reductase: AURANDRAFT_18778.
  dGMP => Deoxyguanosine. dGMP + H2O <=> Deoxyguanosine + Orthophosphate (R01968, EC 3.1.3.5). Catalysed by 5'-nucleotidase: NTD4.
  dGMP <=> dGDP. ATP + dGMP <=> ADP + dGDP (R02090, EC 2.7.4.8). Catalysed by guanylate kinase: AURANDRAFT_69957.
  CDP => CMP. CDP + H2O <=> CMP + Orthophosphate (R00514, EC 3.6.1.5). Catalysed by apyrase: AURANDRAFT_52656.
  Uracil => UMP. UMP + Diphosphate <=> Uracil + 5-Phospho-alpha-D-ribose 1-diphosphate (R00966, EC 2.4.2.9). Catalysed by uracil phosphoribosyltransferase: AURANDRAFT_20258.
  UMP => Uridine. UMP + H2O <=> Uridine + Orthophosphate (R00963, EC 3.1.3.5). Catalysed by 5'-nucleotidase: NTD4.
  Uridine => UMP. ATP + Uridine <=> ADP + UMP (R00964, EC 2.7.1.48). Catalysed by uridine kinase: AURANDRAFT_5257.
  Uridine => UMP. GTP + Uridine <=> GDP + UMP (R00968, EC 2.7.1.48). Catalysed by uridine kinase: AURANDRAFT_5257.
  CMP => Cytidine. CMP + H2O <=> Cytidine + Orthophosphate (R00511, EC 3.1.3.5). Catalysed by 5'-nucleotidase: NTD4.
  Cytidine => CMP. ATP + Cytidine <=> ADP + CMP (R00513, EC 2.7.1.48). Catalysed by uridine kinase: AURANDRAFT_5257.
  CMP <=> CDP. ATP + CMP <=> ADP + CDP (R00512, EC 2.7.4.14). Catalysed by UMP-CMP kinase: AURANDRAFT_22358, AURANDRAFT_32129, AURANDRAFT_35017.
  Cytidine => CMP. GTP + Cytidine <=> GDP + CMP (R00517, EC 2.7.1.48). Catalysed by uridine kinase: AURANDRAFT_5257.
  dCTP => dCMP. dCTP + H2O <=> dCMP + Diphosphate (R01668, EC 3.6.1.12). Catalysed by dCTP diphosphatase: AURANDRAFT_30607.
  dUMP => dUDP. ATP + dUMP <=> ADP + dUDP (R02098, EC 2.7.4.9). Catalysed by dTMP kinase: AURANDRAFT_33306, AURANDRAFT_35261.
  dUMP => Deoxyuridine. dUMP + H2O <=> Deoxyuridine + Orthophosphate (R02102, EC 3.1.3.5). Catalysed by 5'-nucleotidase: NTD4.
  dCMP => Deoxycytidine. dCMP + H2O <=> Deoxycytidine + Orthophosphate (R01664, EC 3.1.3.5). Catalysed by 5'-nucleotidase: NTD4.
  dCMP <=> dCDP. ATP + dCMP <=> ADP + dCDP (R01665, EC 2.7.4.14). Catalysed by UMP-CMP kinase: AURANDRAFT_22358, AURANDRAFT_32129, AURANDRAFT_35017.
  dTMP => Thymidine. dTMP + H2O <=> Thymidine + Orthophosphate (R01569, EC 3.1.3.5). Catalysed by 5'-nucleotidase: NTD4.
  dTDP => dTMP. dTDP + H2O <=> dTMP + Orthophosphate (R02092, EC 3.6.1.5). Catalysed by apyrase: AURANDRAFT_52656.
  dTTP => dTDP. dTTP + H2O <=> dTDP + Orthophosphate (R02095, EC 3.6.1.5). Catalysed by apyrase: AURANDRAFT_52656.
  Adenosine <=> AMP. ATP + Adenosine <=> ADP + AMP (R00185, EC 2.7.1.20). Catalysed by adenosine kinase: AURANDRAFT_52969, AURANDRAFT_58849.
  Xanthosine 5'-phosphate => Xanthosine. Xanthosine 5'-phosphate + H2O <=> Xanthosine + Orthophosphate (R02719, EC 3.1.3.5). Catalysed by 5'-nucleotidase: NTD4.
  ATP => ADP. ATP + H2O <=> ADP + Orthophosphate (R00086, EC 3.6.1.15, 3.6.1.5). Catalysed by apyrase: AURANDRAFT_52656; nucleoside-triphosphatase: AURANDRAFT_28872.
  GTP => GDP. GTP + H2O <=> GDP + Orthophosphate (R00335, EC 3.6.1.5). Catalysed by apyrase: AURANDRAFT_52656.
  UTP => UDP. UTP + H2O <=> UDP + Orthophosphate (R00159, EC 3.6.1.5). Catalysed by apyrase: AURANDRAFT_52656.
  CTP => CDP. CTP + H2O <=> CDP + Orthophosphate (R00569, EC 3.6.1.5). Catalysed by apyrase: AURANDRAFT_52656.
  XTP => Xanthosine 5'-phosphate. XTP + H2O <=> Xanthosine 5'-phosphate + Diphosphate (R02720, EC 3.6.1.66). Catalysed by XTP/dITP diphosphohydrolase: AURANDRAFT_15727, AURANDRAFT_18344.
  dIDP <=> dITP. ATP + dIDP <=> ADP + dITP (R03530, EC 2.7.4.6). Catalysed by nucleoside-diphosphate kinase: AURANDRAFT_19873, AURANDRAFT_22626, AURANDRAFT_59582, AURANDRAFT_70441.
  dITP => 2'-Deoxyinosine 5'-phosphate. dITP + H2O <=> 2'-Deoxyinosine 5'-phosphate + Diphosphate (R03531, EC 3.6.1.66). Catalysed by XTP/dITP diphosphohydrolase: AURANDRAFT_15727, AURANDRAFT_18344.
  2'-Deoxyinosine 5'-phosphate => Deoxyinosine. 2'-Deoxyinosine 5'-phosphate + H2O <=> Deoxyinosine + Orthophosphate (R12958, EC 3.1.3.5). Catalysed by 5'-nucleotidase: NTD4.
  XTP => XDP. XTP + H2O <=> XDP + Orthophosphate (R12589, EC 3.6.1.73). Catalysed by inosine/xanthosine triphosphatase: AURANDRAFT_15875.
  ITP => IDP. ITP + H2O <=> IDP + Orthophosphate (R00719, EC 3.6.1.5, 3.6.1.73). Catalysed by apyrase: AURANDRAFT_52656; inosine/xanthosine triphosphatase: AURANDRAFT_15875.
  IDP <=> ITP. ATP + IDP <=> ADP + ITP (R00722, EC 2.7.4.6). Catalysed by nucleoside-diphosphate kinase: AURANDRAFT_19873, AURANDRAFT_22626, AURANDRAFT_59582, AURANDRAFT_70441.
  IDP => IMP. IDP + H2O <=> IMP + Orthophosphate (R00961, EC 3.6.1.5, 3.6.1.6). Catalysed by apyrase: AURANDRAFT_52656; soluble calcium-activated nucleotidase 1: AURANDRAFT_31875.
  dAMP <=> dADP. ATP + dAMP <=> ADP + dADP (R01547, EC 2.7.4.3). Catalysed by adenylate kinase: AURANDRAFT_21818, AURANDRAFT_26170, AURANDRAFT_27862, AURANDRAFT_58655; adenylate kinase: AURANDRAFT_58798.
  dAMP => Deoxyadenosine. dAMP + H2O <=> Deoxyadenosine + Orthophosphate (R02088, EC 3.1.3.5). Catalysed by 5'-nucleotidase: NTD4.

## Modules complete in this genome
  Adenine ribonucleotide biosynthesis, IMP => ADP,ATP (M00049)
  Pyrimidine ribonucleotide biosynthesis, UMP => UDP/UTP,CDP/CTP (M00052)
  Deoxyribonucleotide biosynthesis, ADP/GDP/CDP/UDP => dATP/dGTP/dCTP/dUTP (M00053)
  Pyrimidine deoxyribonucleotide biosynthesis, UDP => dTTP (M00938)
